Reactions with no subsystem in Bacillus cereus ISP3191
Subsystem of AGORA2 Bacillus cereus ISP3191, a genome-scale metabolic model of Bacillus cereus ISP3191, version 2.01. It holds 30 reactions and 70 genes.

reaction | equation | compartment | EC | gene rule | PMID
ATP synthase (four protons for one ATP) | ADP [cytosol] + 4 proton [extracellular space] + hydrogenphosphate [cytosol] -> ATP [cytosol] + Water [cytosol] + 3 proton [cytosol] | several | 3.6.3.14 | IGW_RS25140 and unknown gene and IGW_RS25130 and (IGW_RS07990 or IGW_RS25110 or IGW_RS00585 or IGW_RS19455) and IGW_RS25135 and IGW_RS25145 and unknown gene and IGW_RS25150 and unknown gene | -
cytochrome oxidase bd (ubiquinol-8: 2 protons) | 2 proton [cytosol] + 0.5 O2 [cytosol] + Ubiquinol-8 [cytosol] -> Water [cytosol] + 2 proton [extracellular space] + Ubiquinone-8 [cytosol] | several | 1.10.3.14 | 1053216.3.2977.peg or 1053216.3.2978.peg or 1053216.3.5049.peg or 1053216.3.5050.peg or 1053216.3.79.peg or 1053216.3.80.peg | -
menaquinol oxidase (7:2 protons) | 4 proton [cytosol] + Menaquinol 7 [cytosol] + 0.5 O2 [cytosol] -> Water [cytosol] + 4 proton [extracellular space] + Menaquinone 7 [cytosol] | several | 1.10.3.12 | IGW_RS20815 and IGW_RS20825 and IGW_RS20830 and IGW_RS20820 | -
Cytochrome-c reductase (menaquinol 7: 3 protons) | 2 Ferricytochrome c [cytosol] + proton [cytosol] + Menaquinol 7 [cytosol] <-> 2 Ferrocytochrome C [cytosol] + 3 proton [extracellular space] + Menaquinone 7 [cytosol] | several | 1.10.2.2 | IGW_RS16610 and IGW_RS16615 and IGW_RS16605 | -
cytochrome-c oxidase (2 protons) | 2 Ferrocytochrome C + 2 proton + 0.5 O2 -> 2 Ferricytochrome c + Water | cytosol | 1.9.3.1 | IGW_RS04815 or IGW_RS04830 or IGW_RS04820 or IGW_RS04825 | -
cytochrome-c oxidase (H+/e- = 2) | 2 Ferrocytochrome C [cytosol] + 6 proton [cytosol] + 0.5 O2 [cytosol] -> 2 Ferricytochrome c [cytosol] + Water [cytosol] + 4 proton [extracellular space] | several | 1.9.3.1 | IGW_RS04815 and IGW_RS04830 and IGW_RS04825 and IGW_RS04820 | -
FMNH2-dependent monooxygenase | Reduced FMN + Isethionic acid + O2 -> FMN + glycolaldehyde + Water + proton + Sulfite | cytosol | 1.14.14.5 | IGW_RS10080 or WP_000422280.1 | -
FMNH2-dependent monooxygenase (methanesulfonate) | Reduced FMN + methanesulfonate + O2 -> formaldehyde + FMN + Water + proton + Sulfite | cytosol | 1.14.14.34, 1.14.14.5, 1.14.14. | IGW_RS10080 or WP_000422280.1 | -
FMNH2-dependent monooxygenase (ethanesulfonate) | ethanesulfonate + Reduced FMN + O2 -> Acetaldehyde + FMN + Water + proton + Sulfite | cytosol | - | WP_000422280.1 or IGW_RS10080 | -
FMNH2-dependent monooxygenase (butanesulfonate) | butanesulfonate + Reduced FMN + O2 -> Butanal + FMN + Water + proton + Sulfite | cytosol | 1.14.14.5 | WP_000422280.1 or IGW_RS10080 | -
FMN-dependent monooxygenase (hexanesulfonate) | Reduced FMN + hexanesulfonate + O2 -> FMN + Water + proton + hexanal + Sulfite | cytosol | - | IGW_RS10080 or WP_000422280.1 | -
FMNH2-dependent monooxygenase (sulfoacetate) | Reduced FMN + O2 + sulfoacetate -> FMN + glyoxylate + Water + proton + Sulfite | cytosol | - | IGW_RS10080 or WP_000422280.1 | -
Fe2 NAD oxidoreductase | 2 Fe2+ + proton + Nicotinamide adenine dinucleotide <-> 2 Fe3+ + Nicotinamide adenine dinucleotide - reduced | cytosol | - | IGW_RS26330 or IGW_RS14550 | -
bio1 | 0.0079397 10-Formyltetrahydrofolate + 0.0079397 2-Demethylmenaquinone 8 + 0.0079397 5-Methyltetrahydrofolate + 0.0079397 acyl carrier protein + 0.0018061 Peptidoglycan polymer (n subunits) + 0.0079397 Adenosylcobalamin + 0.0018061 Anteisoheptadecanoyllipoteichoic acid (n=24), linked, unsubstituted + 0.0018061 Anteisoheptadecanoyllipoteichoic acid (n=24), linked, N-acetyl-D-glucosamine + 0.0018061 Anteisoheptadecanoyllipoteichoic acid (n=24), linked, D-alanine substituted + 0.0018061 Anteisoheptadecanoyllipoteichoic acid (n=24), linked, glucose substituted + 0.26756 L-alanine + 0.0079397 S-Adenosyl-L-methionine + 0.1934 L-arginine + 0.14833 L-asparagine + 0.14833 L-aspartate + 41.2914 ATP + 0.0079397 calcium(2+) + 0.0079397 Chloride + 0.0085871 cardiolipin (tetraoctadecanoyl, n-C18:0) + 0.0085871 cardiolipin (14-methyl-hexadecanoyl, anteiso-C17) + 0.0085871 cardiolipin (15-methyl-hexadecanoyl, iso-C17) + 0.0079397 Coenzyme A + 0.0079397 Co2+ + 0.026124 CTP + 0.0079397 Cu2+ + 0.056954 L-cysteine + 0.017228 dATP + 0.0096489 dCTP + 0.0096489 dGTP + DNA replication + 0.017228 dTTP + 0.0079397 Flavin adenine dinucleotide oxidized + 0.0079397 Fe2+ + 0.0079397 Fe3+ + 0.261 L-glutamine + 0.261 L-glutamate + 0.40933 Glycine + 0.0018061 glycerol teichoic acid (n=45), linked, unsubstituted + 0.0018061 glycerol teichoic acid (n=45), linked, D-ala substituted + 0.0018061 glycerol teichoic acid (n=45), linked, glucose substituted + 0.0079397 Reduced glutathione + 0.042403 GTP + 41.257 proton + 0.081948 L-histidine + 0.0018061 Isoheptadecanoyllipoteichoic acid (n=24), linked, unsubstituted + 0.0018061 Isoheptadecanoyllipoteichoic acid (n=24), linked, N-acetyl-D-glucosamine + 0.0018061 Isoheptadecanoyllipoteichoic acid (n=24), linked, D-alanine substituted + 0.0018061 Isoheptadecanoyllipoteichoic acid (n=24), linked, glucose substituted + 0.27043 L-isoleucine + 0.0079397 potassium + 0.34746 L-leucine + 0.3237 L-lysine + 0.1135 L-methionine + 0.0079397 magnesium + 0.0079397 Mn2+ + 0.0079397 Menaquinone 8 + 0.0079397 Nicotinamide adenine dinucleotide + 0.0079397 Nicotinamide adenine dinucleotide phosphate + 0.0085871 phosphatidylethanolamine (dioctadecanoyl, n-C18:0) + 0.0085871 Phosphatidylethanolamine (14-methyl-hexadecanoyl, anteiso-C17) + 0.0085871 Phosphatidylethanolamine (15-methyl-hexadecanoyl, iso-C17) + 0.0085871 Phosphatidylglycerol (dioctadecanoyl, n-C18:0) + 0.0085871 Phosphatidylglycerol (14-methyl-hexadecanoyl, anteiso-C17) + 0.0085871 Phosphatidylglycerol (15-methyl-hexadecanoyl, iso-C17) + 0.17619 L-phenylalanine + 0.0079397 Protoheme + 0.16103 L-proline + Protein biosynthesis + 0.0079397 Putrescine + 0.0079397 Pyridoxal 5-phosphate + 0.0079397 Ubiquinone-8 + 0.0079397 Riboflavin + RNA transcription + 0.21675 L-serine + 0.0079397 Siroheme + 0.0079397 sulfate + 0.0079397 Spermidine + 0.0018061 Stearoyllipoteichoic acid (n=24), linked, unsubstituted + 0.0018061 Stearoyllipoteichoic acid (n=24), linked, N-acetyl-D-glucosamine + 0.0018061 Stearoyllipoteichoic acid (n=24), linked, D-alanine substituted + 0.0018061 Stearoyllipoteichoic acid (n=24), linked, glucose substituted + 0.0018061 minor teichoic acid (acetylgalactosamine glucose phosphate, n=30) + 0.001806 teichuronic acid (GlcA + GalNac, 45 repeating unit) + 0.0079397 5,6,7,8-Tetrahydrofolate + 0.0079397 Thiamine diphosphate + 0.18684 L-threonine + 0.054496 L-tryptophan + 0.11104 L-tyrosine + 0.0018061 Undecaprenyl diphosphate + 0.001806 UDP-D-glucuronate + 0.028225 UTP + 0.30772 L-valine + 0.0079397 Zinc -> 0.0072242 Peptidoglycan polymer (n-1 subunits) + 41.257 ADP + 0.0079397 apoprotein + Produced biomass + 0.0079397 Cobinamide + 0.0079397 5,6-Dimethylbenzimidazole + 45.354 Water + 41.2491 hydrogenphosphate + 0.1849 Diphosphate | cytosol | - | - | -
flavin reductase (NAD) | proton + Nicotinamide adenine dinucleotide - reduced + Riboflavin -> Nicotinamide adenine dinucleotide + Reduced riboflavin | cytosol | 1.5.1.36, 1.5.1.41 | IGW_RS03585 | -
frdo | Reduced ferredoxin + Nicotinamide adenine dinucleotide phosphate -> Oxidized ferredoxin + proton + Nicotinamide adenine dinucleotide phosphate - reduced | cytosol | 1.18.1.2 | WP_000829779.1 | -
hydrogenase (ubiquinone-8: 2 protons) | Hydrogen [cytosol] + 2 proton [cytosol] + Ubiquinone-8 [cytosol] -> 2 proton [extracellular space] + Ubiquinol-8 [cytosol] | several | 1.12.99.6 | unknown genes and (IGW_RS00455 or WP_001286163.1 or WP_000448878.1 or IGW_RS14890 or IGW_RS25585 or WP_000381968.1) and unknown genes | -
NADH dehydrogenase (ubiquinone-8 ) | proton + Nicotinamide adenine dinucleotide - reduced + Ubiquinone-8 -> Nicotinamide adenine dinucleotide + Ubiquinol-8 | cytosol | 1.6.5.3 | (WP_000215915.1 or IGW_RS26975 or WP_001110202.1 or WP_000856616.1 or WP_000950446.1 or IGW_RS26915 or IGW_RS18025 or IGW_RS26240 or WP_000682073.1) or IGW_RS08860 | -
NADH dehydrogenase (ubiquinone-8 & 3.5 protons) | 4.5 proton [cytosol] + Nicotinamide adenine dinucleotide - reduced [cytosol] + Ubiquinone-8 [cytosol] -> 3.5 proton [extracellular space] + Nicotinamide adenine dinucleotide [cytosol] + Ubiquinol-8 [cytosol] | several | 1.6.5.3 | (WP_001175524.1 or IGW_RS14480) or (IGW_RS25225 and IGW_RS25220 and IGW_RS25190 and unknown gene and IGW_RS25200 and IGW_RS25170 and IGW_RS25195 and IGW_RS25215 and IGW_RS25175 and unknown genes and IGW_RS25205 and unknown gene and IGW_RS25210) | -
NADH dehydrogenase (demethylmenaquinone-8 & 2.8 protons) | 2-Demethylmenaquinone 8 [cytosol] + 3.8 proton [cytosol] + Nicotinamide adenine dinucleotide - reduced [cytosol] -> 2-Demethylmenaquinol 8 [cytosol] + 2.8 proton [extracellular space] + Nicotinamide adenine dinucleotide [cytosol] | several | 1.6.5.3 | IGW_RS14480 or WP_001175524.1 | -
NADH dehydrogenase (demethylmenaquinone-8 & 0 protons) | 2-Demethylmenaquinone 8 + proton + Nicotinamide adenine dinucleotide - reduced -> 2-Demethylmenaquinol 8 + Nicotinamide adenine dinucleotide | cytosol | 1.6.5.3 | (IGW_RS26975 or WP_000856616.1 or WP_001110202.1 or WP_000950446.1 or WP_000215915.1 or IGW_RS26915 or IGW_RS26240 or IGW_RS18025 or WP_000682073.1) or IGW_RS08860 | -
Nitrate reductase (Ubiquinol-8) | 2 proton [cytosol] + Nitrate [cytosol] + Ubiquinol-8 [cytosol] -> Water [cytosol] + 2 proton [extracellular space] + Nitrite [cytosol] + Ubiquinone-8 [cytosol] | several | 1.7.99.4 | 1053216.3.2751_3.peg or 1053216.3.2752_4.peg or 1053216.3.2753_2.peg or 1053216.3.2754_1.peg | -
nitrite Reductase (NADH) | 5 proton + 3 Nicotinamide adenine dinucleotide - reduced + Nitrite -> 2 Water + 3 Nicotinamide adenine dinucleotide + Ammonium | cytosol | 1.7.1.15 | 1053216.3.2736_49.peg | -
Nitrite reductase (NADP) | 5 proton + 3 Nicotinamide adenine dinucleotide phosphate - reduced + Nitrite -> 2 Water + 3 Nicotinamide adenine dinucleotide phosphate + Ammonium | cytosol | 1.7.1.4 | 1053216.3.2736_49.peg | -
sn-glycerol 3-phosphate:quinone oxidoreductase | Glycerol 3-phosphate + Chinone <-> Dihydroxyacetone phosphate + Hydroquinone | cytosol | - | WP_000672809.1 | -
Cytochrome oxidase, proton pump (Menaquinol) | 4 proton [cytosol] + Menaquinol 8 [cytosol] + 0.5 O2 [cytosol] -> Water [cytosol] + 4 proton [extracellular space] + Menaquinone 8 [cytosol] | several | 1.10.3.12 | 1053216.3.938_5.peg or 1053216.3.939_6.peg or 1053216.3.940_7.peg or 1053216.3.941_8.peg | -
NADH dehydrogenase (menaquinone-8 & 0 protons) | proton + Menaquinone 8 + Nicotinamide adenine dinucleotide - reduced -> Menaquinol 8 + Nicotinamide adenine dinucleotide | cytosol | 1.6.5.3 | (WP_000215915.1 or WP_000950446.1 or WP_001110202.1 or WP_000856616.1 or IGW_RS26975 or WP_000682073.1 or IGW_RS26240 or IGW_RS18025 or IGW_RS26915) or IGW_RS08860 | -
cytochrome oxidase bd (menaquinol-8: 2 protons) | 2 proton [cytosol] + Menaquinol 8 [cytosol] + 0.5 O2 [cytosol] -> Water [cytosol] + 2 proton [extracellular space] + Menaquinone 8 [cytosol] | several | 1.10.3.12 | 1053216.3.2977.peg or 1053216.3.2978.peg or 1053216.3.5049.peg or 1053216.3.5050.peg or 1053216.3.79.peg or 1053216.3.80.peg | -
NADH dehydrogenase (menaquinone-8 & 2 protons) | 3 proton [cytosol] + Menaquinone 8 [cytosol] + Nicotinamide adenine dinucleotide - reduced [cytosol] -> 2 proton [extracellular space] + Menaquinol 8 [cytosol] + Nicotinamide adenine dinucleotide [cytosol] | several | 1.6.5.3 | WP_001175524.1 or IGW_RS14480 | -
Nitrate reductase (Menaquinol-8) | 2 proton [cytosol] + Menaquinol 8 [cytosol] + Nitrate [cytosol] -> Water [cytosol] + 2 proton [extracellular space] + Menaquinone 8 [cytosol] + Nitrite [cytosol] | several | 1.7.99.4 | 1053216.3.2751_3.peg or 1053216.3.2752_4.peg or 1053216.3.2753_2.peg or 1053216.3.2754_1.peg | -